One subsystem of blankName (saracardoso/Metabolic_Models), a genome-scale metabolic model of Homo sapiens: 4034 reactions and 586 genes (part 11 of 21).

- thymine [cytosol] -> thymine [mitochondria]. MAR04979, no gene assigned. PMID 12838422, 168203, 3728675, 8438778, 12006583, 14747464, 16595656, 17187757, 17279066, 6778226, 7479738, 7419607, 1260500.
- dGMP [mitochondria] -> dGMP [cytosol]. MAR04998, no gene assigned. Closed in the default model.
- dihydrothymine [mitochondria] -> dihydrothymine [cytosol]. MAR05014, no gene assigned. PMID 1260500.
- dihydrothymine [cytosol] + Na+ [cytosol] -> Na+ [extracellular] + dihydrothymine [extracellular]. Transport of 5, 6-Dihydrothymine, Sodium Symport (EC 3.1.1.4), no gene assigned. Closed in the default model.
- dihydrothymine [cytosol] <-> dihydrothymine [extracellular]. Transport of 5, 6-Dihydrothymine, Diffusion (EC 3.1.1.4), no gene assigned.
- NH4+ [cytosol] -> NH4+ [mitochondria]. MAR05022, encoded by RHAG or RHBG or RHCG. Closed in the default model.
- guanosine [mitochondria] -> guanosine [cytosol]. MAR05036, encoded by SLC29A1. PMID 12838422, 12006583, 14747464, 16595656, 17187757, 17279066, 7479738.
- guanosine [cytosol] -> guanosine [extracellular]. MAR05037, encoded by SLC29A1 or SLC29A2. PMID 12838422, 12006583, 14747464, 16595656, 17187757, 17279066, 7479738. Closed in the default model.
- guanosine [extracellular] + Na+ [extracellular] -> guanosine [cytosol] + Na+ [cytosol]. MAR05129, encoded by SLC28A2 or SLC28A3. PMID 12856181, 10772724. Closed in the default model.
- guanosine [cytosol] <-> guanosine [lysosome]. MAR07729, encoded by SLC29A3.
- guanosine [extracellular] + H+ [extracellular] <-> guanosine [cytosol] + H+ [cytosol]. Guanosine Transport in via Proton Symport Reversible, encoded by SLC28A3.
- guanosine [extracellular] + 2 Na+ [extracellular] -> guanosine [cytosol] + 2 Na+ [cytosol]. MAR06360, encoded by SLC28A3. PMID 12856181.
- Pi [cytosol] + H+ [inner mitochondria] -> H+ [mitochondria] + Pi [mitochondria]. MAR05043, encoded by SLC25A3. PMID 14598172, 18406340, 2670944, 8132483.
- mitoApo-[ACP] [cytosol] -> mitoApo-[ACP] [mitochondria]. MAR05222, no gene assigned. Closed in the default model.
- STAR [mitochondria] -> STAR [cytosol]. MAR05225, no gene assigned. Closed in the default model.
- STAR [cytosol] -> STAR [lysosome]. MAR05224, no gene assigned. Closed in the default model.
- dTMP [cytosol] -> dTMP [mitochondria]. MAR05304, no gene assigned. PMID 17124168. Closed in the default model.
- propanoyl-CoA [cytosol] -> propanoyl-CoA [mitochondria]. MAR05361, no gene assigned. Closed in the default model.
- ADP [cytosol] + ATP [mitochondria] -> ADP [mitochondria] + ATP [cytosol]. MAR06328, encoded by SLC25A5 or SLC25A4 or SLC25A6. PMID 1459, 18406340, 8132483, 14598172. Closed in the default model.
- ATP [mitochondria] + dATP [cytosol] -> ATP [cytosol] + dATP [mitochondria]. MAR06338, encoded by SLC25A19. PMID 14598172. Closed in the default model.
- ATP [mitochondria] + dGTP [cytosol] -> ATP [cytosol] + dGTP [mitochondria]. MAR06339, encoded by SLC25A19. PMID 14598172. Closed in the default model.
- ATP [mitochondria] + dUTP [cytosol] -> ATP [cytosol] + dUTP [mitochondria]. MAR06340, encoded by SLC25A19. PMID 14598172. Closed in the default model.
- ADP [mitochondria] + dATP [cytosol] -> ADP [cytosol] + dATP [mitochondria]. MAR06341, encoded by SLC25A19. PMID 14598172. Closed in the default model.
- ADP [mitochondria] + dGTP [cytosol] -> ADP [cytosol] + dGTP [mitochondria]. MAR06342, encoded by SLC25A19. PMID 14598172. Closed in the default model.
- ADP [mitochondria] + dUTP [cytosol] -> ADP [cytosol] + dUTP [mitochondria]. MAR06343, encoded by SLC25A19. PMID 14598172. Closed in the default model.
- 3-carboxy-alpha-chromanol [cytosol] <-> 3-carboxy-alpha-chromanol [mitochondria]. MAR06438, no gene assigned.
- gamma-carboxyethyl-hydroxychroman [mitochondria] -> gamma-carboxyethyl-hydroxychroman [cytosol]. MAR06454, no gene assigned.
- 13-carboxy-gamma-tocopherol [cytosol] -> 13-carboxy-gamma-tocopherol [mitochondria]. MAR06469, no gene assigned.
- FAD [mitochondria] + FADH2 [cytosol] -> FAD [cytosol] + FADH2 [mitochondria]. MAR06513, no gene assigned. Closed in the default model.
- hydrogen-cyanide [cytosol] <-> hydrogen-cyanide [mitochondria]. MAR06517, no gene assigned.
- 4-hydroxybenzoate [cytosol] <-> 4-hydroxybenzoate [mitochondria]. MAR06890, no gene assigned.
- all-trans-decaprenyl-diphosphate [cytosol] <-> all-trans-decaprenyl-diphosphate [mitochondria]. MAR06902, no gene assigned.
- H+ [cytosol] -> H+ [mitochondria]. MAR07638, encoded by SLC25A14 or UCP1 or SLC25A27 or UCP3 or UCP2. Closed in the default model.
- glyoxalate [cytosol] -> glyoxalate [mitochondria]. MAR07708, no gene assigned. Closed in the default model.
- succinyl-CoA [cytosol] + H+ [inner mitochondria] -> H+ [mitochondria] + succinyl-CoA [mitochondria]. MAR07757, encoded by DBI.
- SAH [cytosol] + SAM [mitochondria] <-> SAH [mitochondria] + SAM [cytosol]. MAR07769, encoded by SLC25A26. PMID 14674884.
- ATP [mitochondria] + dTTP [cytosol] -> ATP [cytosol] + dTTP [mitochondria]. MAR07833, encoded by SLC25A19. Closed in the default model.
- ADP [mitochondria] + dTTP [cytosol] -> ADP [cytosol] + dTTP [mitochondria]. MAR07834, encoded by SLC25A19. Closed in the default model.
- ADP [mitochondria] + dCTP [cytosol] -> ADP [cytosol] + dCTP [mitochondria]. MAR07845, encoded by SLC25A19. Closed in the default model.
- ATP [mitochondria] + dCTP [cytosol] -> ATP [cytosol] + dCTP [mitochondria]. MAR07846, encoded by SLC25A19. Closed in the default model.
- 10-formyl-THF-glu(5) [mitochondria] -> 10-formyl-THF-glu(5) [cytosol]. MAR07914, no gene assigned. Closed in the default model.
- 10-formyl-THF-glu(5) [cytosol] -> 10-formyl-THF-glu(5) [lysosome]. MAR07915, no gene assigned. Closed in the default model.
- 10-formyl-THF-glu(6) [mitochondria] -> 10-formyl-THF-glu(6) [cytosol]. MAR07917, no gene assigned. Closed in the default model.
- 10-formyl-THF-glu(6) [cytosol] -> 10-formyl-THF-glu(6) [lysosome]. MAR07918, no gene assigned. Closed in the default model.
- 10-formyl-THF-glu(7) [mitochondria] -> 10-formyl-THF-glu(7) [cytosol]. MAR07923, no gene assigned.
- 10-formyl-THF-glu(7) [cytosol] -> 10-formyl-THF-glu(7) [lysosome]. MAR07924, no gene assigned.
- vitamin D2 [cytosol] <-> vitamin D2 [mitochondria]. MAR07995, no gene assigned.
- 25-hydroxyvitamin D2 [cytosol] <-> 25-hydroxyvitamin D2 [mitochondria]. MAR07998, no gene assigned.
- (24R)-24,25-dihydroxycalciol [mitochondria] -> (24R)-24,25-dihydroxycalciol [cytosol]. MAR08000, no gene assigned. Closed in the default model.
- (24R)-24,25-dihydroxycalciol [cytosol] -> (24R)-24,25-dihydroxycalciol [extracellular]. MAR08007, no gene assigned. Closed in the default model.
- 24R,25-dihyoxyvitamin D2 [mitochondria] -> 24R,25-dihyoxyvitamin D2 [cytosol]. MAR08001, no gene assigned.
- 24R,25-dihyoxyvitamin D2 [cytosol] -> 24R,25-dihyoxyvitamin D2 [extracellular]. MAR08002, no gene assigned.
- calcidiol [cytosol] <-> calcidiol [mitochondria]. MAR08009, no gene assigned.
- L-3-amino-isobutanoate [mitochondria] -> L-3-amino-isobutanoate [cytosol]. MAR08089, encoded by ABAT.
- L-3-amino-isobutanoate [cytosol] -> L-3-amino-isobutanoate [extracellular]. MAR08090, no gene assigned.
- L-3-amino-isobutanoate [extracellular] + 2 Na+ [extracellular] -> L-3-amino-isobutanoate [cytosol] + 2 Na+ [cytosol]. 3-Amino-Isobutyrate Transport, Sodium Symport, no gene assigned. PMID 21501141, 15058382, 18195088. Closed in the default model.
- H+ [extracellular] + L-3-amino-isobutanoate [extracellular] -> H+ [cytosol] + L-3-amino-isobutanoate [cytosol]. 3-Amino-Isobutyrate Transport, Proton Symport, no gene assigned. PMID 21501141, 15058382, 18195088. Closed in the default model.
- pentaglutamyl-folate(THF) [mitochondria] -> pentaglutamyl-folate(THF) [cytosol]. MAR08120, no gene assigned. Closed in the default model.
- pentaglutamyl-folate(THF) [cytosol] -> pentaglutamyl-folate(THF) [lysosome]. MAR08119, no gene assigned. Closed in the default model.
- hexaglutamyl-folate(DHF) [mitochondria] -> hexaglutamyl-folate(DHF) [cytosol]. MAR08122, no gene assigned. Closed in the default model.
- hexaglutamyl-folate(DHF) [cytosol] -> hexaglutamyl-folate(DHF) [lysosome]. MAR08121, no gene assigned. Closed in the default model.
- hexaglutamyl-folate(THF) [mitochondria] -> hexaglutamyl-folate(THF) [cytosol]. MAR08124, no gene assigned. Closed in the default model.
- hexaglutamyl-folate(THF) [cytosol] -> hexaglutamyl-folate(THF) [lysosome]. MAR08123, no gene assigned. Closed in the default model.
- heptaglutamyl-folate(DHF) [mitochondria] -> heptaglutamyl-folate(DHF) [cytosol]. MAR08126, no gene assigned.
- heptaglutamyl-folate(DHF) [cytosol] -> heptaglutamyl-folate(DHF) [lysosome]. MAR08125, no gene assigned.
- heptaglutamyl-folate(THF) [mitochondria] -> heptaglutamyl-folate(THF) [cytosol]. MAR08128, no gene assigned.
- heptaglutamyl-folate(THF) [cytosol] -> heptaglutamyl-folate(THF) [lysosome]. MAR08127, no gene assigned.
- acetaldehyde [cytosol] -> acetaldehyde [mitochondria]. MAR08356, no gene assigned. Closed in the default model.
- O2- [cytosol] -> O2- [mitochondria]. MAR08411, no gene assigned. Closed in the default model.
- lactaldehyde [cytosol] -> lactaldehyde [mitochondria]. MAR08505, no gene assigned. Closed in the default model.
- (R)-S-lactoylglutathione [cytosol] <-> (R)-S-lactoylglutathione [mitochondria]. MAR08510, no gene assigned.
- indole-3-acetaldehyde [cytosol] -> indole-3-acetaldehyde [mitochondria]. MAR08562, no gene assigned. Closed in the default model.
- cob(II)alamin [cytosol] -> cob(II)alamin [mitochondria]. MAR08614, encoded by MMAA.
- N-acetyl-L-aspartate [mitochondria] -> N-acetyl-L-aspartate [cytosol]. MAR08627, no gene assigned. Closed in the default model.
- 3 Na+ [cytosol] + N-acetyl-L-aspartate [cytosol] -> 3 Na+ [extracellular] + N-acetyl-L-aspartate [extracellular]. Transport of N-Acetyl-L-Aspartate, no gene assigned. PMID 15836629. Closed in the default model.
- corticosterone [cytosol] -> corticosterone [mitochondria]. MAR08680, no gene assigned. Closed in the default model.
- hydroxypyruvate [cytosol] -> hydroxypyruvate [mitochondria]. MAR08776, no gene assigned. Closed in the default model.
- thiocyanate [mitochondria] -> thiocyanate [cytosol]. MAR08848, no gene assigned.
- thiocyanate [cytosol] <-> thiocyanate [extracellular]. MAR06514, no gene assigned.
- itaconate [cytosol] -> itaconate [mitochondria]. MAR09174, no gene assigned. Closed in the default model.
- agmatine [cytosol] <-> agmatine [mitochondria]. MAR09194, no gene assigned.
- glycolate [mitochondria] <-> glycolate [cytosol]. MAR09675, no gene assigned.
- glycolate [cytosol] -> glycolate [peroxisome]. MAR07705, no gene assigned. Closed in the default model.
- glycolate [cytosol] <-> glycolate [extracellular]. Diffusion of Glycolate, no gene assigned.
- indoleacetate [mitochondria] -> indoleacetate [cytosol]. MAR09676, no gene assigned. Closed in the default model.
- indoleacetate [cytosol] <-> indoleacetate [extracellular]. Transport of Indole-3-Acetate, no gene assigned.
- L-1-pyrroline-3-hydroxy-5-carboxylate [mitochondria] -> L-1-pyrroline-3-hydroxy-5-carboxylate [cytosol]. MAR09677, no gene assigned. Closed in the default model.
- 20-COOH-LTB4 [cytosol] <-> 20-COOH-LTB4 [peroxisome]. MAR01135, no gene assigned.
- 5-oxo-6-trans-LTB4 [cytosol] <-> 5-oxo-6-trans-LTB4 [peroxisome]. MAR01144, no gene assigned.
- 3-oxo-10(R)-hydroxy-octadeca-(6E,8E,12Z)-trienoate [cytosol] <-> 3-oxo-10(R)-hydroxy-octadeca-(6E,8E,12Z)-trienoate [peroxisome]. MAR01172, no gene assigned.
- 5-oxo-(6E)-12-epi-LTB4 [cytosol] <-> 5-oxo-(6E)-12-epi-LTB4 [peroxisome]. MAR01188, no gene assigned.
- 3-oxo-10(S)-hydroxy-octadeca-(6E,8E,12Z)-trienoate [cytosol] <-> 3-oxo-10(S)-hydroxy-octadeca-(6E,8E,12Z)-trienoate [peroxisome]. MAR01214, no gene assigned.
- 20-COOH-10,11-dihydro-LTB4 [cytosol] -> 20-COOH-10,11-dihydro-LTB4 [peroxisome]. MAR01242, no gene assigned. Closed in the default model.
- 10,11-dihydro-LTB4-CoA [cytosol] -> 10,11-dihydro-LTB4-CoA [peroxisome]. MAR01268, no gene assigned.
- 10,11-dihydro-12-epi-LTB4 [cytosol] -> 10,11-dihydro-12-epi-LTB4 [peroxisome]. MAR01283, no gene assigned. Closed in the default model.
- (R)-mevalonate [cytosol] <-> (R)-mevalonate [peroxisome]. MAR01443, encoded by SLC16A1. PMID 17180682.
- estrone-2,3-quinone [cytosol] <-> estrone-2,3-quinone [peroxisome]. MAR02067, no gene assigned.
- estrone-3,4-quinone [cytosol] <-> estrone-3,4-quinone [peroxisome]. MAR02082, no gene assigned.
- 17beta-estradiol-3,4-quinone [cytosol] <-> 17beta-estradiol-3,4-quinone [peroxisome]. MAR02093, no gene assigned.
- 17beta-estradiol-2,3-quinone [cytosol] <-> 17beta-estradiol-2,3-quinone [peroxisome]. MAR02104, no gene assigned.
- (6Z,9Z,12Z,15Z,18Z)-tetracosapentaenoyl-CoA [cytosol] <-> (6Z,9Z,12Z,15Z,18Z)-tetracosapentaenoyl-CoA [peroxisome]. MAR02407, encoded by ABCD1.
- (6Z,9Z,12Z,15Z,18Z,21Z)-tetracosahexaenoyl-CoA [cytosol] <-> (6Z,9Z,12Z,15Z,18Z,21Z)-tetracosahexaenoyl-CoA [peroxisome]. MAR02509, encoded by ABCD1.
- 5-oxo-EPE [cytosol] <-> 5-oxo-EPE [peroxisome]. MAR02547, no gene assigned.
- ATP [cytosol] + H2O [cytosol] + propanoyl-CoA [cytosol] -> ADP [cytosol] + H+ [cytosol] + Pi [cytosol] + propanoyl-CoA [peroxisome]. MAR03008, encoded by IDH3G or PDZD4 or ABCD1 or SLC6A8 or PNCK or DUSP9 or SSR4 or SRPK3 or BCAP31 or PLXNB3 or L1CAM. PMID 18619829. Closed in the default model.
- propanoyl-CoA [cytosol] <-> propanoyl-CoA [peroxisome]. MAR05362, no gene assigned.
- (13Z)-eicosenoyl-CoA [cytosol] + ATP [cytosol] + H2O [cytosol] -> (13Z)-eicosenoyl-CoA [peroxisome] + ADP [cytosol] + H+ [cytosol] + Pi [cytosol]. MAR03017, encoded by IDH3G or PDZD4 or ABCD1 or SLC6A8 or PNCK or DUSP9 or SSR4 or SRPK3 or BCAP31 or PLXNB3 or L1CAM. PMID 18619829.
- tricosanoyl-CoA [cytosol] <-> tricosanoyl-CoA [peroxisome]. MAR03018, encoded by ABCD1.
- (15Z)-tetracosenoyl-CoA [cytosol] -> (15Z)-tetracosenoyl-CoA [peroxisome]. MAR03020, encoded by ABCD1.
- 12,15,18,21-tetracosatetraenoyl-CoA [cytosol] <-> 12,15,18,21-tetracosatetraenoyl-CoA [peroxisome]. MAR03021, encoded by ABCD1.
- hexacosanoyl-CoA [cytosol] <-> hexacosanoyl-CoA [peroxisome]. MAR03022, encoded by ABCD1. PMID 18757502.
- hexacosenoyl-CoA [cytosol] -> hexacosenoyl-CoA [peroxisome]. MAR03023, encoded by ABCD1.
- (9Z,12Z,15Z,18Z,21Z)-tetracosapentaenoyl-CoA [cytosol] <-> (9Z,12Z,15Z,18Z,21Z)-tetracosapentaenoyl-CoA [peroxisome]. MAR03024, encoded by ABCD1.
- (9Z,12Z,15Z,18Z)-tetracosatetraenoyl-CoA [cytosol] <-> (9Z,12Z,15Z,18Z)-tetracosatetraenoyl-CoA [peroxisome]. MAR03025, encoded by ABCD1.
- AMP [peroxisome] + ATP [cytosol] -> AMP [cytosol] + ATP [peroxisome]. MAR03473, encoded by SLC25A17. PMID 16756494, 9874197, 12445829, 14598172, 18406340, 9759482.
- H2O2 [cytosol] -> H2O2 [peroxisome]. MAR03947, no gene assigned. Closed in the default model.
- isopentenyl-pPP [cytosol] <-> isopentenyl-pPP [peroxisome]. MAR03948, no gene assigned.
- hydroxypyruvate [cytosol] -> hydroxypyruvate [peroxisome]. MAR04469, no gene assigned. Closed in the default model.
- H2O [cytosol] <-> H2O [peroxisome]. MAR04890, no gene assigned. PMID 3888072, 4684694.
- O2 [cytosol] <-> O2 [peroxisome]. MAR04900, no gene assigned.
- ADP [cytosol] + ATP [peroxisome] <-> ADP [peroxisome] + ATP [cytosol]. MAR04908, encoded by NME1-NME2 or NME3 or NME4 or NME5 or NME7 or AK9 or NME6 or NME1 or NME2. PMID 1459, 18406340, 8132483, 14598172.
- CoA [cytosol] <-> CoA [peroxisome]. MAR04915, no gene assigned. PMID 14598172.
- CO2 [cytosol] <-> CO2 [peroxisome]. MAR04924, no gene assigned. PMID 3888072, 911815.
- formyl-CoA [cytosol] <-> formyl-CoA [peroxisome]. MAR04945, no gene assigned. PMID 11300510, 16171773, 18288723, 3768436, 911815.
- H+ [cytosol] + Pi [cytosol] -> H+ [peroxisome] + Pi [peroxisome]. MAR05344, no gene assigned. PMID 8691743. Closed in the default model.
- PPi [cytosol] <-> PPi [peroxisome]. MAR05346, no gene assigned. PMID 3031070, 6253473.
- Na+ [cytosol] -> Na+ [peroxisome]. MAR05453, no gene assigned. Closed in the default model.
- acylglycerone-phosphate [cytosol] <-> acylglycerone-phosphate [peroxisome]. MAR07590, no gene assigned.
- alkyl-glycerone-3-phosphate [cytosol] <-> alkyl-glycerone-3-phosphate [peroxisome]. MAR07596, no gene assigned.
- glyoxalate [cytosol] <-> glyoxalate [peroxisome]. MAR07707, no gene assigned.
- NAD+ [peroxisome] -> NAD+ [cytosol]. MAR07771, no gene assigned. Closed in the default model.
- NADH [cytosol] -> NADH [peroxisome]. MAR07775, no gene assigned. Closed in the default model.
- NADP+ [peroxisome] -> NADP+ [cytosol]. MAR07777, no gene assigned.
- NADPH [cytosol] -> NADPH [peroxisome]. MAR07779, no gene assigned.
- ADP [cytosol] -> ADP [peroxisome]. MAR07782, no gene assigned. Closed in the default model.
- AMP [cytosol] -> AMP [peroxisome]. MAR07783, no gene assigned. Closed in the default model.
- ATP [cytosol] -> ATP [peroxisome]. MAR07785, no gene assigned. Closed in the default model.
- FADH2 [cytosol] -> FADH2 [peroxisome]. MAR07788, no gene assigned. Closed in the default model.
- FAD [cytosol] -> FAD [peroxisome]. MAR07790, no gene assigned. Closed in the default model.
- 1-piperideine-6-carboxylate [cytosol] -> 1-piperideine-6-carboxylate [peroxisome]. MAR08020, no gene assigned. Closed in the default model.
- acetaldehyde [cytosol] <-> acetaldehyde [peroxisome]. MAR08359, no gene assigned.
- O2- [cytosol] <-> O2- [peroxisome]. MAR08414, no gene assigned.
- hypoxanthine [cytosol] -> hypoxanthine [peroxisome]. MAR08754, no gene assigned. Closed in the default model.
- ethanol [cytosol] <-> ethanol [peroxisome]. MAR08756, no gene assigned.
- urate [peroxisome] -> urate [cytosol]. MAR08860, no gene assigned. Closed in the default model.
- NH3 [cytosol] <-> NH3 [peroxisome]. MAR08926, no gene assigned.
- D-arginine [cytosol] <-> D-arginine [peroxisome]. MAR09181, no gene assigned.
- OAA [peroxisome] <-> OAA [cytosol]. MAR09680, no gene assigned.
- H+ [cytosol] + OAA [cytosol] -> H+ [extracellular] + OAA [extracellular]. Transport of Oxaloacetate, Proton Symport, no gene assigned. PMID 10722937. Closed in the default model.
- acetyl-CoA [cytosol] <-> acetyl-CoA [nucleus]. MAR01090, no gene assigned.
- H+ [cytosol] <-> H+ [nucleus]. MAR01095, no gene assigned.
- deamido-NAD [cytosol] <-> deamido-NAD [nucleus]. MAR04274, no gene assigned.
- NH3 [cytosol] <-> NH3 [nucleus]. MAR04277, no gene assigned.
- CMP-N-acetylneuraminate [cytosol] <-> CMP-N-acetylneuraminate [nucleus]. MAR04535, encoded by SLC35A1.
- H2O [cytosol] <-> H2O [nucleus]. MAR04893, no gene assigned.
- O2 [cytosol] <-> O2 [nucleus]. MAR04904, no gene assigned.
- CoA [cytosol] <-> CoA [nucleus]. MAR04916, no gene assigned. PMID 14598172.
- PPi [cytosol] <-> PPi [nucleus]. MAR05422, no gene assigned.
- CTP [cytosol] <-> CTP [nucleus]. MAR05423, no gene assigned.
- thioredoxin [cytosol] <-> thioredoxin [nucleus]. MAR06617, no gene assigned.
- oxidized thioredoxin [cytosol] <-> oxidized thioredoxin [nucleus]. MAR06619, no gene assigned.
- 5-pp-inspP5 [cytosol] -> 5-pp-inspP5 [nucleus]. MAR07653, no gene assigned. Closed in the default model.
- biocytin [cytosol] -> biocytin [nucleus]. MAR07664, no gene assigned. Closed in the default model.
- AMP [cytosol] <-> AMP [nucleus]. MAR07712, no gene assigned.
- H2O2 [cytosol] <-> H2O2 [nucleus]. MAR07763, no gene assigned.
- Pi [cytosol] <-> Pi [nucleus]. MAR07764, no gene assigned.
- SAM [cytosol] <-> SAM [nucleus]. MAR07765, no gene assigned.
- SAH [cytosol] <-> SAH [nucleus]. MAR07767, no gene assigned.
- NAD+ [cytosol] <-> NAD+ [nucleus]. MAR07773, no gene assigned.
- ATP [cytosol] <-> ATP [nucleus]. MAR07786, no gene assigned.
- GTP [cytosol] <-> GTP [nucleus]. MAR07792, no gene assigned.
- ITP [cytosol] -> ITP [nucleus]. MAR07795, no gene assigned. Closed in the default model.
- UTP [cytosol] <-> UTP [nucleus]. MAR07796, encoded by (NUP160 and NUP133 and NUP37 and NUP98 and NUP107 and NUP43 and NUP85) or NUP50 or NUP188 or NUP93 or NUP88 or NUP155 or NUP153 or NUP214 or NUP210 or NUP42 or NUP54 or NUP58 or NUP210L or RANBP2 or NUP205 or NUP35 or NUP62CL or NUP62 or LENG9.
- dITP [cytosol] -> dITP [nucleus]. MAR07855, no gene assigned. Closed in the default model.
- dTTP [cytosol] -> dTTP [nucleus]. MAR07857, no gene assigned. Closed in the default model.
- dCTP [cytosol] <-> dCTP [nucleus]. MAR07860, no gene assigned.
- dIDP [cytosol] -> dIDP [nucleus]. MAR07877, no gene assigned. Closed in the default model.
- [protein]-N6,N6,N6-trimethyl-L-lysine [nucleus] -> [protein]-N6,N6,N6-trimethyl-L-lysine [endoplasmic reticulum]. MAR08028, no gene assigned.
- cGMP [cytosol] -> cGMP [nucleus]. MAR08082, no gene assigned. Closed in the default model.
- O2- [cytosol] <-> O2- [nucleus]. MAR08412, no gene assigned.
- DNA [cytosol] <-> DNA [nucleus]. MAR08639, encoded by NUP160 and TPR and NDC1 and NUP133 and NUP37 and SEH1L and NUP50 and AAAS and NUP188 and RAE1 and NUP93 and NUP88 and NUP98 and NUP107 and NUP155 and GLE1 and NUP43 and NUP153 and NUP85 and NUP214 and NUP210 and NUP42 and NUP54 and NUP58 and RANBP2 and AHCTF1 and NUP205 and SEC13 and DDX19B and NUP35 and POM121 and NUP62.
- nicotinamide D-ribonucleotide [cytosol] <-> nicotinamide D-ribonucleotide [nucleus]. MAR08789, no gene assigned.
- phosphatidylinositol-4,5-bisphosphate [cytosol] -> phosphatidylinositol-4,5-bisphosphate [nucleus]. MAR08837, no gene assigned. Closed in the default model.
- 1-phosphatidyl-1D-myo-inositol-4-phosphate [cytosol] <-> 1-phosphatidyl-1D-myo-inositol-4-phosphate [nucleus]. MAR08838, no gene assigned.
- 1D-myo-inositol-1,3,4,5,6-pentakisphosphate [cytosol] -> 1D-myo-inositol-1,3,4,5,6-pentakisphosphate [nucleus]. MAR08839, no gene assigned. Closed in the default model.
- 1D-myo-inositol-1,3,4,6-tetrakisphosphate [cytosol] -> 1D-myo-inositol-1,3,4,6-tetrakisphosphate [nucleus]. MAR08840, no gene assigned. Closed in the default model.
- 1D-myo-inositol-1,4-bisphosphate [cytosol] <-> 1D-myo-inositol-1,4-bisphosphate [nucleus]. MAR08841, no gene assigned.
- inositol-1-phosphate [cytosol] <-> inositol-1-phosphate [nucleus]. MAR08842, no gene assigned.
- myo-inositol-hexakisphosphate [cytosol] -> myo-inositol-hexakisphosphate [nucleus]. MAR08843, no gene assigned. Closed in the default model.
- 1D-myo-inositol-bisdiphosphate-tetrakisphosphate [cytosol] -> 1D-myo-inositol-bisdiphosphate-tetrakisphosphate [nucleus]. MAR08844, no gene assigned. Closed in the default model.
- triphosphate [cytosol] <-> triphosphate [nucleus]. MAR08845, no gene assigned.
- IDP [cytosol] -> IDP [nucleus]. MAR08909, no gene assigned. Closed in the default model.
- tetrahydrobiopterin [nucleus] <-> tetrahydrobiopterin [cytosol]. MAR09673, no gene assigned.
- tetrahydrobiopterin [cytosol] <-> tetrahydrobiopterin [extracellular]. Transport of 5,6,7,8-Tetrahydrobiopterin, no gene assigned. PMID 24870542.
- 1,2-diacylglycerol-LD-TAG pool [nucleus] -> 1,2-diacylglycerol-LD-TAG pool [cytosol]. MAR09674, no gene assigned.
- 1,2-diacylglycerol-LD-TAG pool [extracellular] <-> 1,2-diacylglycerol-LD-TAG pool [cytosol]. Diacylglycerol Transport (EC 2.7.1.107), no gene assigned.
- D-galactosyl-N-acylsphingosine [cytosol] <-> D-galactosyl-N-acylsphingosine [lysosome]. MAR00791, no gene assigned.
- SM pool [cytosol] -> SM pool [lysosome]. MAR00796, no gene assigned. Closed in the default model.
- SM pool [lysosome] -> SM pool [endoplasmic reticulum]. MAR05249, no gene assigned.
- sphingosine [cytosol] <-> sphingosine [lysosome]. MAR00798, no gene assigned.
- globotriaosylceramide [cytosol] <-> globotriaosylceramide [lysosome]. MAR00802, no gene assigned.
- GM1 [cytosol] -> GM1 [lysosome]. MAR00831, no gene assigned. Closed in the default model.
- psychosine [cytosol] <-> psychosine [lysosome]. MAR00913, no gene assigned.
- PAPS [cytosol] -> PAPS [lysosome]. MAR00929, no gene assigned. Closed in the default model.
- 4-hydroxy-17beta-estradiol [cytosol] <-> 4-hydroxy-17beta-estradiol [lysosome]. MAR02087, no gene assigned.
- 17beta-estradiol-3,4-semiquinone [cytosol] <-> 17beta-estradiol-3,4-semiquinone [lysosome]. MAR02090, no gene assigned.
- 17beta-estradiol-2,3-semiquinone [cytosol] <-> 17beta-estradiol-2,3-semiquinone [lysosome]. MAR02101, no gene assigned.
- chitobiose [extracellular] -> chitobiose [lysosome]. MAR03987, no gene assigned. PMID 17267599.
- H2O [cytosol] -> H2O [lysosome]. MAR04887, no gene assigned. PMID 3888072, 4684694.
- ADP [lysosome] + ATP [cytosol] -> ADP [cytosol] + ATP [lysosome]. MAR04907, encoded by NME1-NME2 or NME3 or NME4 or NME5 or NME7 or AK9 or NME6 or NME1 or NME2. PMID 1459, 18406340, 8132483, 14598172.
- N-acetylglucosamine [lysosome] -> N-acetylglucosamine [cytosol]. MAR04962, no gene assigned. PMID 3988731, 6706970, 7050120.
- N-acetylglucosamine [cytosol] -> N-acetylglucosamine [endoplasmic reticulum]. MAR04960, no gene assigned. PMID 3988731, 6706970, 7050120. Closed in the default model.
- Pi [lysosome] -> Pi [cytosol]. MAR05047, encoded by SLC25A19. PMID 8691743.
- arginine [lysosome] -> arginine [cytosol]. MAR05048, encoded by SLC36A1. PMID 17466261, 7718542, 10049700, 10072483, 10391915, 10574970, 11004451, 11311135, 11389679, 11557028, 11564694, 11742812, 11827462, 12117417, 12824232, 14574404, 14770310, 7690540, 9751058, 9759917, 12883891, 16288981, 1904693, 4424190, 6432599, 9868191, 15465786, 16082501.
- asparagine [lysosome] -> asparagine [cytosol]. MAR05049, encoded by SLC36A1. PMID 11452978.
- aspartate [lysosome] -> aspartate [cytosol]. MAR05050, encoded by SLC36A1.
- cysteine [lysosome] -> cysteine [cytosol]. MAR05051, encoded by SLC36A1. PMID 911815.
- glutamine [lysosome] -> glutamine [cytosol]. MAR05052, encoded by SLC36A1. PMID 11311135, 11742806, 15280038, 16785209, 9829974.
- glycine [lysosome] -> glycine [cytosol]. MAR05053, encoded by SLC36A1. PMID 16171773, 911815. Closed in the default model.
- histidine [lysosome] -> histidine [cytosol]. MAR05054, encoded by SLC36A1. PMID 14770310, 11004451, 15465786, 16082501, 17466261, 7718542, 10049700, 10072483, 10391915, 10574970, 11311135, 11389679, 11557028, 11564694, 11742812, 11827462, 12117417, 12824232, 14574404, 7690540, 9751058, 9759917, 12883891, 16288981, 1904693, 4424190, 6432599, 9868191. Closed in the default model.
- leucine [lysosome] -> leucine [cytosol]. MAR05055, encoded by SLC36A1. PMID 911815, 12930836, 16288981.
- lysine [lysosome] -> lysine [cytosol]. MAR05056, encoded by SLC36A1. PMID 17466261, 7718542, 10049700, 10072483, 10391915, 10574970, 11004451, 11311135, 11389679, 11557028, 11564694, 11742812, 11827462, 12117417, 12824232, 14574404, 14770310, 7690540, 9751058, 9759917, 12883891, 16288981, 1904693, 4424190, 6432599, 9868191, 15465786, 16082501.
- methionine [lysosome] -> methionine [cytosol]. MAR05057, encoded by SLC36A1. PMID 12930836, 16288981, 911815, 10049700, 10574970, 11389679, 11557028, 11564694, 12824232, 14574404.
- phenylalanine [lysosome] -> phenylalanine [cytosol]. MAR05058, encoded by SLC36A1. PMID 10049700, 10574970, 11389679, 11557028, 11564694, 12824232, 14574404.
- proline [lysosome] -> proline [cytosol]. MAR05059, encoded by SLC36A1. PMID 11004451, 911815. Closed in the default model.
- serine [lysosome] -> serine [cytosol]. MAR05060, encoded by SLC36A1. PMID 11004451, 911815.
- tryptophan [lysosome] -> tryptophan [cytosol]. MAR05061, encoded by SLC36A1.
- tyrosine [lysosome] -> tyrosine [cytosol]. MAR05062, encoded by OCA2 or SLC36A1. PMID 12930836, 16288981, 911815, 10049700, 10574970, 11389679, 11557028, 11564694, 12824232, 14574404.
- valine [lysosome] -> valine [cytosol]. MAR05063, encoded by SLC36A1.
- alanine [lysosome] -> alanine [cytosol]. MAR05064, encoded by SLC36A1. PMID 4684694, 911815. Closed in the default model.
- isoleucine [lysosome] -> isoleucine [cytosol]. MAR05065, encoded by SLC36A1. PMID 11004451, 11078698, 11311135, 11742806, 16785209, 911815.
- threonine [lysosome] -> threonine [cytosol]. MAR05066, encoded by SLC36A1. PMID 911815.
- glutamate [lysosome] -> glutamate [cytosol]. MAR05067, encoded by SLC36A1.
- GM2A [cytosol] -> GM2A [lysosome]. MAR05226, no gene assigned. Closed in the default model.
- apocytochrome-C [cytosol] -> apocytochrome-C [lysosome]. MAR05228, no gene assigned. Closed in the default model.
- LPL [cytosol] -> LPL [lysosome]. MAR05230, no gene assigned. Closed in the default model.
- [protein]-L-serine [cytosol] -> [protein]-L-serine [lysosome]. MAR07199, no gene assigned. Closed in the default model.
- [protein]-L-serine [lysosome] <-> [protein]-L-serine [endoplasmic reticulum]. MAR07198, no gene assigned.
- [protein]-L-serine [Golgi apparatus] <-> [protein]-L-serine [lysosome]. MAR07432, no gene assigned.
- D-xylose [lysosome] -> D-xylose [cytosol]. MAR07252, no gene assigned.
- D-xylose [cytosol] <-> D-xylose [extracellular]. MAR08867, encoded by SLC2A3.
- [protein]-L-asparagine [cytosol] -> [protein]-L-asparagine [lysosome]. MAR07283, no gene assigned. Closed in the default model.
- [protein]-L-asparagine [lysosome] <-> [protein]-L-asparagine [endoplasmic reticulum]. MAR07284, no gene assigned.
- mannose [lysosome] -> mannose [cytosol]. MAR07430, no gene assigned.
- mannose [cytosol] <-> mannose [extracellular]. MAR04973, encoded by SLC2A3 or SLC2A1 or SLC2A2. PMID 12750891.
- mannose [extracellular] + Na+ [extracellular] -> mannose [cytosol] + Na+ [cytosol]. MAR04975, encoded by SLC5A9. Closed in the default model.
- UDP-N-acetyl-D-galactosamine [cytosol] <-> UDP-N-acetyl-D-galactosamine [lysosome]. MAR07470, no gene assigned.
- AMP [cytosol] <-> AMP [lysosome]. MAR07711, no gene assigned.
- CMP [cytosol] <-> CMP [lysosome]. MAR07720, no gene assigned.
- dTMP [cytosol] <-> dTMP [lysosome]. MAR07724, no gene assigned.
- CoA [cytosol] <-> CoA [lysosome]. MAR07730, no gene assigned.
- dephospho-CoA [cytosol] <-> dephospho-CoA [lysosome]. MAR07732, no gene assigned.
- H2O2 [cytosol] -> H2O2 [lysosome]. MAR07762, no gene assigned. Closed in the default model.
- ATP [cytosol] + 3 H+ [cytosol] + H2O [cytosol] -> ADP [cytosol] + 4 H+ [lysosome] + Pi [cytosol]. MAR07799, encoded by ATP6V0A1 or ATP6V1H or ATP6AP1 or ATP6V0A4 or TCIRG1 or ATP6V0B or ATP6V0D2 or ATP6V0D1 or ATP6V0A2 or ATP6V0C. Closed in the default model.
- de-Fuc form of PA6 [extracellular] -> de-Fuc form of PA6 [lysosome]. MAR07907, no gene assigned. Closed in the default model.
- 10-formyl-THF [cytosol] <-> 10-formyl-THF [lysosome]. MAR07927, no gene assigned.
- pentaglutamyl-folate(DHF) [cytosol] -> pentaglutamyl-folate(DHF) [lysosome]. MAR08118, no gene assigned. Closed in the default model.
- dihydrofolate [cytosol] <-> dihydrofolate [lysosome]. MAR08131, no gene assigned.
- beta-GalNAc-globoside [cytosol] -> beta-GalNAc-globoside [lysosome]. MAR08196, no gene assigned. Closed in the default model.
- alpha-GalNAc-globoside [cytosol] <-> alpha-GalNAc-globoside [lysosome]. MAR08200, no gene assigned.
- globoside [cytosol] -> globoside [lysosome]. MAR08203, no gene assigned. Closed in the default model.
- sulfatide galactocerebroside [cytosol] <-> sulfatide galactocerebroside [lysosome]. MAR08208, no gene assigned.
- digalactosylceramide [cytosol] -> digalactosylceramide [lysosome]. MAR08216, no gene assigned. Closed in the default model.
- N-acetylgalactosamine [lysosome] -> N-acetylgalactosamine [cytosol]. MAR08370, no gene assigned.
- N-acetylgalactosamine [cytosol] -> N-acetylgalactosamine [Golgi apparatus]. MAR08193, no gene assigned. Closed in the default model.
- N-acetylgalactosamine [cytosol] -> N-acetylgalactosamine [extracellular]. N-Acetylgalactosamine Export, no gene assigned. PMID 25901891. Closed in the default model.
- maltose [cytosol] -> maltose [lysosome]. MAR08588, no gene assigned. Closed in the default model.
- maltotriose [cytosol] -> maltotriose [lysosome]. MAR08590, no gene assigned. Closed in the default model.
- methanol [cytosol] -> methanol [lysosome]. MAR08753, no gene assigned. Closed in the default model.
- galactose [lysosome] -> galactose [cytosol]. MAR08765, no gene assigned.
- galactose [cytosol] -> galactose [extracellular]. MAR04858, encoded by SLC2A3 or SLC2A1 or SLC2A8 or SLC2A2 or SLC2A10. PMID 11780753, 11882499, 12750891, 16669350, 1701966, 3399500. Closed in the default model.
- galactose [extracellular] + Na+ [extracellular] -> galactose [cytosol] + Na+ [cytosol]. MAR08876, encoded by SLC5A9. Closed in the default model.
- galactose [extracellular] + 2 Na+ [extracellular] -> galactose [cytosol] + 2 Na+ [cytosol]. MAR08877, encoded by SLC5A1. Closed in the default model.
- ATP [cytosol] + galactose [extracellular] + H2O [cytosol] + 2 Na+ [extracellular] -> ADP [cytosol] + galactose [cytosol] + H+ [cytosol] + 2 Na+ [cytosol] + Pi [cytosol]. Transport of D-Galactose from Extracellular Space to Cytosol of Mucosal Cells in Small Intestine, encoded by SLC5A1. PMID 20522896, 14642859. Closed in the default model.
- galactose [extracellular] + 2 H+ [extracellular] -> galactose [cytosol] + 2 H+ [cytosol]. D-Galactose Transport via Proton Symport (EC 2.4.1.92), encoded by SLC5A1. PMID 11024018, 11034615, 12748858, 2490366, 8063771. Closed in the default model.
- UDP [cytosol] <-> UDP [lysosome]. MAR08858, no gene assigned.
- 6-deoxy-L-galactose [lysosome] -> 6-deoxy-L-galactose [cytosol]. MAR08875, no gene assigned.
- glucose [lysosome] -> glucose [cytosol]. MAR08885, no gene assigned.
- glucose [cytosol] -> glucose [extracellular]. MAR05029, encoded by SLC2A3 or SLC2A9 or SLC2A1 or SLC2A11 or SLC2A8 or SLC5A2 or SLC2A5 or SLC2A12 or SLC2A6 or SLC2A2 or SLC2A14 or SLC2A4 or SLC2A7 or SLC2A10. PMID 11780753, 11780754, 11882499, 16314530, 16669350, 9770484. Closed in the default model.
- glucose [extracellular] + Na+ [extracellular] -> glucose [cytosol] + Na+ [cytosol]. MAR05450, encoded by SLC5A9 or SLC5A2 or SLC5A12 or SLC5A10 or SLC5A11. PMID 12748858. Closed in the default model.
- glucose [cytosol] <-> glucose [Golgi apparatus]. MAR07675, encoded by SLC2A1.
- glucose [cytosol] <-> glucose [endoplasmic reticulum]. MAR05027, encoded by SLC2A1. PMID 11780753, 11780754, 11882499, 16314530, 16669350, 9770484.
- glucose [endoplasmic reticulum] -> glucose [extracellular]. Glucose Transport via Membrane Vesicle (EC 3.2.1.31), no gene assigned. PMID 11882499. Closed in the default model.
- glucose [extracellular] + 2 Na+ [extracellular] -> glucose [cytosol] + 2 Na+ [cytosol]. MAR08884, encoded by SLC5A1. Closed in the default model.
- glucose [extracellular] + 2 H+ [extracellular] -> glucose [cytosol] + 2 H+ [cytosol]. Transport of D-Glucose  via Proton Symport (EC 3.2.1.50), encoded by SLC5A1. PMID 11024018, 11034615, 12748858, 2490366, 8063771. Closed in the default model.
- ATP [cytosol] + glucose [extracellular] + H2O [cytosol] + 2 Na+ [extracellular] -> ADP [cytosol] + glucose [cytosol] + H+ [cytosol] + 2 Na+ [cytosol] + Pi [cytosol]. Transport of D-Glucose from Extracellular Space to Cytosol of Mucosal Cells in Small Intestine, encoded by SLC5A1. PMID 20522896, 14642859. Closed in the default model.
- H+ [cytosol] + L-iduronic acid [cytosol] <-> H+ [lysosome] + L-iduronic acid [lysosome]. MAR08908, encoded by SLC17A5.
- fatty acid pool [lysosome] -> fatty acid pool [cytosol]. MAR09672, no gene assigned.
- fatty acid pool [cytosol] -> fatty acid pool [extracellular]. MAR08720, no gene assigned.
- fatty acid pool [cytosol] <-> fatty acid pool [peroxisome]. fatty acid pool transport (Cytosol to Peroxisome), no gene assigned.
- CDP-diacylglycerol-LD-PI pool [lysosome] -> CDP-diacylglycerol-LD-PI pool [endoplasmic reticulum]. MAR00612, no gene assigned.
- N-acetylglucosamine [lysosome] -> N-acetylglucosamine [endoplasmic reticulum]. MAR04961, no gene assigned. PMID 3988731, 6706970, 7050120. Closed in the default model.
- PI pool [lysosome] -> PI pool [endoplasmic reticulum]. MAR05250, no gene assigned. Closed in the default model.
- PC-LD pool [lysosome] -> PC-LD pool [endoplasmic reticulum]. MAR05251, no gene assigned.
- PC-LD pool [cytosol] <-> PC-LD pool [endoplasmic reticulum]. MAR00461, encoded by PCTP.
- PE-LD pool [lysosome] -> PE-LD pool [endoplasmic reticulum]. MAR05252, no gene assigned.
- 2 PE-LD pool [cytosol] <-> 2 PE-LD pool [endoplasmic reticulum]. Transport of Lysophosphatidylethanolamine, encoded by FABP1. PMID 9555061, 18511927, 9054409, 9082452, 19019918.
- PS-LD pool [lysosome] -> PS-LD pool [endoplasmic reticulum]. MAR05253, no gene assigned. Closed in the default model.
- 2-lysolecithin pool [lysosome] -> 2-lysolecithin pool [endoplasmic reticulum]. MAR05255, no gene assigned.
- 2-lysolecithin pool [cytosol] <-> 2-lysolecithin pool [endoplasmic reticulum]. MAR00462, no gene assigned.
- (10Z)-heptadecenoic acid [lysosome] -> (10Z)-heptadecenoic acid [cytosol]. MAR09738, no gene assigned.
- (11Z,14Z)-eicosadienoic acid [lysosome] -> (11Z,14Z)-eicosadienoic acid [cytosol]. MAR09739, no gene assigned.
- (11Z,14Z,17Z)-eicosatrienoic acid [lysosome] -> (11Z,14Z,17Z)-eicosatrienoic acid [cytosol]. MAR09740, no gene assigned.
- (13Z)-eicosenoic acid [lysosome] -> (13Z)-eicosenoic acid [cytosol]. MAR09741, no gene assigned.
- (13Z)-octadecenoic acid [lysosome] -> (13Z)-octadecenoic acid [cytosol]. MAR09742, no gene assigned.
- (13Z,16Z)-docosadienoic acid [lysosome] -> (13Z,16Z)-docosadienoic acid [cytosol]. MAR09743, no gene assigned.
- (4Z,7Z,10Z,13Z,16Z)-DPA [lysosome] -> (4Z,7Z,10Z,13Z,16Z)-DPA [cytosol]. MAR09744, no gene assigned.
- (6Z,9Z)-octadecadienoic acid [lysosome] -> (6Z,9Z)-octadecadienoic acid [cytosol]. MAR09745, no gene assigned.
- (6Z,9Z,12Z,15Z,18Z)-TPA [lysosome] -> (6Z,9Z,12Z,15Z,18Z)-TPA [cytosol]. MAR09746, no gene assigned.
- (6Z,9Z,12Z,15Z,18Z,21Z)-THA [lysosome] -> (6Z,9Z,12Z,15Z,18Z,21Z)-THA [cytosol]. MAR09747, no gene assigned.
- (7Z)-octadecenoic acid [lysosome] -> (7Z)-octadecenoic acid [cytosol]. MAR09748, no gene assigned.
- (7Z)-tetradecenoic acid [lysosome] -> (7Z)-tetradecenoic acid [cytosol]. MAR09749, no gene assigned.
- (9E)-tetradecenoic acid [lysosome] -> (9E)-tetradecenoic acid [cytosol]. MAR09750, no gene assigned.

Subsystem: Transport reactions